EMBL GEMs Bacteroides cellulosilyticus WH2: Histidine metabolism
Organism: Bacteroides cellulosilyticus WH2
15 reactions and 14 genes.
The model file names no subsystems; reactions are grouped by the subsystem or pathway that their identifiers have in BiGG, VMH, KEGG or MetaCyc, so a group may be only a fragment of its pathway.

reaction | equation | compartment | EC | gene rule | PMID
Allantoate amidinohydrolase  reversible | Allantoate + H2O <-> (-)-Ureidoglycolate + Urea | cytosol | 3.5.3.4 | - | -
N-Formyl-L-glutamate amidohydrolase | H2O + N-Formyl-L-glutamate -> Formate + L-Glutamate + 2 H+ | cytosol | 3.5.1.68 | - | -
Histidinol-phosphate transaminase | L-Glutamate + 3-(Imidazol-4-yl)-2-oxopropyl phosphate -> 2-Oxoglutarate + L-Histidinol phosphate | cytosol | 2.6.1.9 | hisC [WP_007217626_1] | -
Histidinol-phosphatase | H2O + L-Histidinol phosphate -> L-Histidinol + Phosphate | cytosol | 3.1.3.15 | INE78_RS02435 [WP_007211866_1] or hisB [WP_007217627_1] or WP_029428460.1 | -
Histidinol dehydrogenase | H2O + L-Histidinol + 2 NAD+ -> 3 H+ + L-Histidine + 2 NADH | cytosol | 1.1.1.23 | WP_029428446.1 | -
Histidase r | L-Histidine -> Ammonium + Urocanate | cytosol | 4.3.1.3 | WP_007215129.1 or WP_026367243.1 | -
Urocanase | H2O + Urocanate -> 4-Imidazolone-5-propanoate | cytosol | 4.2.1.49 | WP_029426680.1 | -
Imidazolonepropionase | H2O + 4-Imidazolone-5-propanoate -> H+ + N-Formimidoyl-L-glutamate | cytosol | 3.5.2.7 | WP_029426681.1 | -
Phosphoribosylpyrophosphate synthetase | ATP + Alpha-D-Ribose 5-phosphate <-> AMP + H+ + 5-Phospho-alpha-D-ribose 1-diphosphate | cytosol | 2.7.6.1 | INE78_RS16855 [WP_007214035_1] | -
ATP phosphoribosyltransferase | ATP + 5-Phospho-alpha-D-ribose 1-diphosphate -> Diphosphate + 1-(5-Phosphoribosyl)-ATP | cytosol | 2.4.2.17 | WP_025726400.1 | -
Phosphoribosyl-ATP pyrophosphatase | H2O + 1-(5-Phosphoribosyl)-ATP -> H+ + Diphosphate + 1-(5-Phosphoribosyl)-AMP | cytosol | 3.6.1.31 | WP_033160456.1 | -
Phosphoribosyl-AMP cyclohydrolase | H2O + 1-(5-Phosphoribosyl)-AMP -> 1-(5-Phosphoribosyl)-5-[(5-phosphoribosylamino)methylideneamino]imidazole-4-carboxamide | cytosol | 3.5.4.19 | WP_033160456.1 | -
1-(5-phosphoribosyl)-5-[(5-phosphoribosylamino)methylideneamino)imidazole-4-carboxamide isomerase | 1-(5-Phosphoribosyl)-5-[(5-phosphoribosylamino)methylideneamino]imidazole-4-carboxamide <-> 5-[(5-phospho-1-deoxyribulos-1-ylamino)methylideneamino]-1-(5-phosphoribosyl)imidazole-4-carboxamide | cytosol | 5.3.1.16 | WP_029426718.1 | -
Imidazole-glycerol-3-phosphate synthase | L-Glutamine + 5-[(5-phospho-1-deoxyribulos-1-ylamino)methylideneamino]-1-(5-phosphoribosyl)imidazole-4-carboxamide -> 5-Amino-1-(5-Phospho-D-ribosyl)imidazole-4-carboxamide + D-erythro-1-(Imidazol-4-yl)glycerol 3-phosphate + L-Glutamate + H+ | cytosol | 4.1.3.- | hisF [WP_029426717_1] | -
Imidazoleglycerol-phosphate dehydratase | D-erythro-1-(Imidazol-4-yl)glycerol 3-phosphate -> H2O + 3-(Imidazol-4-yl)-2-oxopropyl phosphate | cytosol | 4.2.1.19 | hisB [WP_007217627_1] | -